# Sulfur cycle - Thalassotalea fonticola
KEGG pathway tft01320
Organism: Thalassotalea fonticola (Prokaryotes > Bacteria > other Gammaproteobacteria > Thalassotalea)
Derived from the reference map by orthology, which does not show that the pathway is active here.
Only part of this genome's gene assignments is listed here.
Class: Pathway map

Sulfur is one of the six most common chemical elements CHNOPS that constitute living organisms. This map shows a biogeochemical cycle of sulfur compounds and how different microorganisms are responsible for chemical transformations under different environments including atmospheric, hydrospheric and lithospheric environments. Details of chemical reactions and responsible enzymes are shown in map00920 for Sulfur metabolism. Here chemical transformations are represented by KEGG modules, including sulfur reduction from elemental sulfur to hydrogen sulfide by sulfur-reducing bacteria and archaea, sulfide oxidation from hydrogen sulfide to elemental sulfur by sulfur-oxidizing phototrophs, sulfur oxidataion from thiosulfate to sulfate by sulfur-oxidizing chemotrophs, dissimilatory sulfate reduction by sulfate-reducing bacteria and archaea, and assimilatory sulfate reduction by both prokaryotes and eukaryotes excluding animals.

## Assimilatory sulfate reduction, sulfate => H2S (module M00176, complete in this genome)
1. Sulfate => Adenylyl sulfate. ATP + Sulfate <=> Diphosphate + Adenylyl sulfate (R00529, EC 2.7.7.4). Catalysed by sulfate adenylyltransferase subunit 1: cysN (RI844_07285); sulfate adenylyltransferase subunit 2: cysD (RI844_07290).
2. Adenylyl sulfate => 3'-Phosphoadenylyl sulfate. ATP + Adenylyl sulfate <=> ADP + 3'-Phosphoadenylyl sulfate (R00509, EC 2.7.1.25). Catalysed by adenylylsulfate kinase: cysC (RI844_07275).
3. 3'-Phosphoadenylyl sulfate => Sulfite. Reaction R02021.
4. Sulfite => Hydrogen sulfide. Hydrogen sulfide + 3 NADP+ + 3 H2O <=> Sulfite + 3 NADPH + 3 H+ (R00858, EC 1.8.1.2). Catalysed by sulfite reductase (NADPH) hemoprotein beta-component: cysI (RI844_17320).

## Modules complete in this genome
  Cysteine biosynthesis, serine => cysteine (M00021)
  Assimilatory sulfate reduction, sulfate => H2S (M00176)
